One subsystem of Path2Models BMID000000142446, a genome-scale metabolic model of Corynebacterium pseudotuberculosis Cp162: 7 reactions and 7 genes.
The model assigns no subsystems; reactions are grouped by the KEGG pathway of their KEGG reaction, so a group may be only a fragment of its pathway. Arrows are two-way because the pipeline did not curate directions.

reaction | equation | compartment | EC | gene rule | PMID
6-phospho-D-gluconate:NADP+ 2-oxidoreductase (decarboxylating) | CO(2) + D-ribulose 5-phosphate(2-) + NADPH <=> 6-phosphonatooxy-D-gluconate + NADP(+) | intracellular | 1.1.1.-, 1.1.1.44 | Cp162_1001 | -
D-glucose-6-phosphate:NADP+ 1-oxidoreductase | H(+) + 6-O-phosphono-D-glucono-1,5-lactone + NADPH <=> NADP(+) + beta-D-glucose 6-phosphate(2-) | intracellular | 1.1.1.49 | Cp162_1097 | -
Isocitrate:NADP+ oxidoreductase (decarboxylating) | CO(2) + 2-oxoglutarate + NADPH <=> NADP(+) + isocitrate(3-) | intracellular | 1.1.1.42 | Cp162_0457 | -
glutathione:NADP+ oxidoreductase | H(+) + glutathione disulfide(2-) + NADPH <=> NADP(+) + 2 glutathione | intracellular | 1.6.4.2, 1.8.1.7 | Cp162_1293 | -
glutathione:hydrogen-peroxide oxidoreductase | hydrogen peroxide + 2 glutathione <=> glutathione disulfide(2-) + 2 H2O | intracellular | 1.11.1.9 | Cp162_1708 | -
R04951 | H2O + R-S-Cysteinylglycine <=> S-alkyl-L-cysteine + glycine | intracellular | 3.4.11.1, 3.4.11.2, 3.4.11.23, 3.4.13.- | Cp162_1586 or Cp162_1434 | -
L-cysteinylglycine dipeptidase | H2O + L-cysteinylglycine <=> glycine + L-cysteine zwitterion | intracellular | 3.4.11.1, 3.4.11.2, 3.4.11.23, 3.4.13.-, 3.4.13.18, 3.4.13.3 | Cp162_1586 or Cp162_1434 | -

Genes: Cp162_1001, Cp162_1097, Cp162_1586, Cp162_1434, Cp162_1708, Cp162_0457, Cp162_1293

Subsystem: Glutathione metabolism